One subsystem of filtered-Reactions.tbl (DriesClose/Validation-PaRMMoSaHN), a genome-scale metabolic model of an organism or community that the file does not name: 7 reactions and 3 genes.

reaction | equation | compartment | EC | gene rule | PMID
L-Cysteine hydrogen-sulfide-lyase (deaminating; pyruvate-forming) | H2O + L-Cysteine -> H+ + Pyruvate + NH3 + H2S | cytosol | 4.4.1.1, 4.2.1.15 | KDHFCO_00490 or KDHFCO_09215 or KDHFCO_11355 | -
L-Cystine L-Cysteine-lyase (deaminating) | H2O + L-Cystine <-> Pyruvate + NH3 + Thiocysteine | cytosol | 4.4.1.1, 4.2.1.15 | KDHFCO_00490 or KDHFCO_09215 or KDHFCO_11355 | -
Cystathionine L-homocysteine-lyase (deaminating) | H2O + Cystathionine -> Pyruvate + NH3 + Homocysteine | cytosol | 4.4.1.13, 4.4.1.6, 4.4.1.8 | KDHFCO_00490 or KDHFCO_09215 | -
Selenocystathionine L-homocysteine-lyase (deaminating) | H2O + Selenocystathionine -> Pyruvate + NH3 + Selenohomocysteine | cytosol | 4.4.1.13, 4.4.1.6, 4.4.1.8 | KDHFCO_00490 or KDHFCO_09215 | -
S-Alkyl-L-cysteine alkylthiol-lyase (deaminating) | H2O + H+ + S-Alkyl-L-cysteine -> Pyruvate + NH3 + Alkyl thiol | cytosol | 4.4.1.13, 4.4.1.6, 4.4.1.8 | KDHFCO_00490 or KDHFCO_09215 | -
RS-CH2-CH(NH3+)COO- thiol-lyase (deaminating) | H2O + H+ + S-Aryl-L-cysteine -> Pyruvate + NH3 + RSH | cytosol | 4.4.1.13, 4.4.1.6, 4.4.1.8 | KDHFCO_00490 or KDHFCO_09215 | -
L-cystathionine L-homocysteine-lyase (deaminating; pyruvate-forming) | H2O + (2R)-2-azaniumyl-4-{[(2R)-2-azaniumyl-2-carboxylatoethyl]sulfanyl}butanoate -> Pyruvate + NH3 + Homocysteine | cytosol | 4.4.1.13, 4.4.1.6, 4.4.1.8 | KDHFCO_00490 or KDHFCO_09215 | -

Genes: KDHFCO_00490, KDHFCO_09215, KDHFCO_11355

Subsystem: glucosinolate biosynthesis from tryptophan